iEcolC_1368 (pascalaldo/bigg_models_data): Cofactor and Prosthetic Group Biosynthesis (part 2 of 2)
Organism: an organism or community that the file does not name
228 reactions and 180 genes.

109. coproporphyrinogen oxidase (O2 required), EC 1.3.3.3
   2 H+ + Coproporphyrinogen III + O2 -> Protoporphyrinogen IX + 2 CO2 + 2 H2O  (cytosol)
   Genes: EcolC_1243

110. protoporphyrinogen oxidase (aerobic), EC 1.3.3.4
   Protoporphyrinogen IX + 1.5 O2 -> Protoporphyrin + 3 H2O  (cytosol)
   Genes: EcolC_4160

111. protoporphyrinogen oxidase (anaerobic), EC 1.3.3.4
   Protoporphyrinogen IX + 3 Fumarate -> 3 Succinate + Protoporphyrin  (cytosol)
   Genes: EcolC_4160

112. Oxygen Independent coproporphyrinogen-III oxidase, EC 1.3.98.3, 1.3.99.22
   2 S-Adenosyl-L-methionine + Coproporphyrinogen III -> Protoporphyrinogen IX + 2 CO2 + 2 5'-Deoxyadenosine + 2 L-Methionine  (cytosol)
   Genes: EcolC_4149

113. O-Phospho-4-hydroxy-L-threonine:2-oxoglutarate aminotransferase, EC 2.6.1.52
   L-Glutamate + 2-Oxo-3-hydroxy-4-phosphobutanoate <-> O-Phospho-4-hydroxy-L-threonine + 2-Oxoglutarate  (cytosol)
   Genes: EcolC_2689

114. 2-succinyl-5-enolpyruvyl-6-hydroxy-3-cyclohexene-1-carboxylate synthase, EC 2.2.1.9
   Isochorismate + H+ + 2-Oxoglutarate -> CO2 + 2-succinyl-5-enolpyruvyl-6-hydroxy-3-cyclohexene-1-carboxylate  (cytosol)
   Genes: EcolC_1384

115. 2-succinyl-6-hydroxy-2,4-cyclohexadiene 1-carboxylate synthase, EC 4.2.99.20
   2-succinyl-5-enolpyruvyl-6-hydroxy-3-cyclohexene-1-carboxylate -> Pyruvate + 2-Succinyl-6-hydroxy-2,4-cyclohexadiene-1-carboxylate  (cytosol)
   Genes: EcolC_1385

116. O-succinylbenzoate-CoA synthase, EC 4.2.1.113
   2-Succinyl-6-hydroxy-2,4-cyclohexadiene-1-carboxylate -> H2O + o-Succinylbenzoate  (cytosol)
   Genes: EcolC_1387

117. o-succinylbenzoate-CoA ligase, EC 6.2.1.26
   ATP + CoA + o-Succinylbenzoate -> Diphosphate + O-Succinylbenzoyl-CoA + AMP  (cytosol)
   Genes: EcolC_1388

118. 1,4-dihydroxy-2-napthoyl-CoA synthase
   H+ + O-Succinylbenzoyl-CoA -> 1,4-dihydroxy-2-napthoyl-CoA + H2O  (cytosol)
   Genes: EcolC_1386

119. 1,4-dihydroxy-2-napthoyl-CoA thioesterase
   1,4-dihydroxy-2-napthoyl-CoA + H2O -> CoA + H+ + 1,4-Dihydroxy-2-naphthoate  (cytosol)
   Genes: EcolC_2919

120. naphthoate synthase, EC 4.1.3.36
   O-Succinylbenzoyl-CoA -> CoA + 1,4-Dihydroxy-2-naphthoate  (cytosol)
   Genes: EcolC_1386

121. 4-Hydroxy-L-threonine synthase, EC 4.2.3, 4.2.3.1
   O-Phospho-4-hydroxy-L-threonine + H2O -> Phosphate + 4-Hydroxy-L-threonine  (cytosol)
   Genes: EcolC_3651

122. 4-Hydroxy-L-threonine kinase, EC 2.7.1
   ATP + 4-Hydroxy-L-threonine -> ADP + O-Phospho-4-hydroxy-L-threonine + H+  (cytosol)
   Genes: EcolC_3652

123. 4-amino-2-methyl-5-phosphomethylpyrimidine synthetase
   H2O + 5-amino-1-(5-phospho-D-ribosyl)imidazole + NAD+ -> 4-Amino-2-methyl-5-phosphomethylpyrimidine + NADH + 3 H+ + 2 Formate  (cytosol)
   Genes: EcolC_4031

124. phosphomethylpyrimidine kinase, EC 2.7.4.7
   ATP + 4-Amino-2-methyl-5-phosphomethylpyrimidine -> ADP + 2-Methyl-4-amino-5-hydroxymethylpyrimidine diphosphate  (cytosol)
   Genes: EcolC_1544

125. 2-Methyl-4-amino-5-hydroxymethylpyrimidine diphosphatase
   2-Methyl-4-amino-5-hydroxymethylpyrimidine diphosphate + H2O -> 4-Amino-2-methyl-5-phosphomethylpyrimidine + H+ + Phosphate  (cytosol)
   Genes: cof or EcolC_2469

126. aspartate 1-decarboxylase, EC 4.1.1.11, 4.1.1.15
   H+ + L-Aspartate -> CO2 + beta-Alanine  (cytosol)
   Genes: EcolC_3528

127. pantothenate synthase, EC 6.3.2.1
   ATP + beta-Alanine + (R)-Pantoate -> Diphosphate + AMP + H+ + (R)-Pantothenate  (cytosol)
   Genes: EcolC_3526

128. pantothenate kinase, EC 2.7.1.33
   ATP + (R)-Pantothenate -> ADP + D-4'-Phosphopantothenate + H+  (cytosol)
   Genes: EcolC_4046

129. phosphopantothenate-cysteine ligase, EC 6.3.2.5
   D-4'-Phosphopantothenate + CTP + L-Cysteine -> N-((R)-4-Phosphopantothenoyl)-L-cysteine + CMP + Diphosphate + H+  (cytosol)
   Genes: EcolC_0072

130. phosphopantothenoylcysteine decarboxylase, EC 4.1.1.36
   N-((R)-4-Phosphopantothenoyl)-L-cysteine + H+ -> CO2 + Pantetheine 4'-phosphate  (cytosol)
   Genes: EcolC_0072

131. pantetheine-phosphate adenylyltransferase, EC 2.7.7.3
   Pantetheine 4'-phosphate + ATP + H+ -> Diphosphate + Dephospho-CoA  (cytosol)
   Genes: EcolC_0077

132. dephospho-CoA kinase, EC 2.7.1.24
   ATP + Dephospho-CoA -> ADP + CoA + H+  (cytosol)
   Genes: EcolC_3555

133. triphosphoribosyl-dephospho-CoA synthase, EC 2.4.2.52
   Dephospho-CoA + ATP -> Adenine + 2'-(5''-triphosphoribosyl)-3'-dephospho-CoA  (cytosol)
   Genes: EcolC_3031

134. L-aspartate oxidase
   Ubiquinone-8 + L-Aspartate -> Ubiquinol-8 + H+ + Iminoaspartate  (cytosol)
   Genes: EcolC_1103

135. quinolinate synthase, EC 2.5.1.72
   Dihydroxyacetone phosphate + Iminoaspartate -> Quinolinate + Phosphate + 2 H2O  (cytosol)
   Genes: EcolC_2912

136. nicotinate-nucleotide diphosphorylase (carboxylating), EC 2.4.2.19
   Quinolinate + 2 H+ + 5-Phospho-alpha-D-ribose 1-diphosphate -> CO2 + Diphosphate + Nicotinate D-ribonucleotide  (cytosol)
   Genes: EcolC_3550

137. Nicotinate-nucleotide dimethylbenzimidazole phosphoribosyltransferase, EC 2.4.2.21
   Nicotinate D-ribonucleotide + 5,6-Dimethylbenzimidazole -> H+ + Nicotinate + N1-(5-Phospho-alpha-D-ribosyl)-5,6-dimethylbenzimidazole  (cytosol)
   Genes: EcolC_1637

138. alpha-ribazole 5-phosphate phosphatase, EC 3.1.3.73
   H2O + N1-(5-Phospho-alpha-D-ribosyl)-5,6-dimethylbenzimidazole -> Phosphate + N1-(alpha-D-ribosyl)-5,6-dimethylbenzimidazole  (cytosol)
   Genes: EcolC_3007

139. Adenosylcobalamin 5'-phosphate synthase, EC 2.7.8.26
   N1-(alpha-D-ribosyl)-5,6-dimethylbenzimidazole + Adenosine-GDP-cobinamide -> Adenosylcobalamin + GMP + H+  (cytosol)
   Genes: EcolC_1636

140. cob(I)alamin adenosyltransferase, EC 2.5.1.17
   ATP + H+ + Cob(I)alamin <-> Adenosylcobalamin + Inorganic triphosphate  (cytosol)
   Genes: EcolC_2358

141. Cobinamide adenyltransferase, EC 2.5.1.17
   ATP + Cobinamide + H+ <-> Adenosyl cobinamide + Inorganic triphosphate  (cytosol)
   Genes: EcolC_2358

142. Adenosyl cobinamide kinase, EC 2.7.1.156
   ATP + Adenosyl cobinamide -> Adenosyl cobinamide phosphate + ADP + H+  (cytosol)
   Genes: EcolC_1635

143. Adenosyl cobinamide phosphate guanyltransferase, EC 2.7.7.62
   Adenosyl cobinamide phosphate + H+ + GTP -> Diphosphate + Adenosine-GDP-cobinamide  (cytosol)
   Genes: EcolC_1635

144. Adenosylcobalamin phosphate synthase
   Adenosine-GDP-cobinamide + N1-(5-Phospho-alpha-D-ribosyl)-5,6-dimethylbenzimidazole -> Adenosylcobalamin-phosphate + H+ + GMP  (cytosol)
   Genes: EcolC_1636

145. Adenosylcobalamin phosphate phosphatase
   Adenosylcobalamin-phosphate [cytosol] + H2O [periplasm] -> Phosphate [periplasm] + Adenosylcobalamin [cytosol]
   Genes: EcolC_3007

146. nicotinic acid mononucleotide pyrophosphorylase, EC 6.3.4.21
   ATP + H2O + Nicotinate + 5-Phospho-alpha-D-ribose 1-diphosphate -> Phosphate + ADP + Diphosphate + Nicotinate D-ribonucleotide  (cytosol)
   Genes: EcolC_2665

147. L-aspartate oxidase
   Menaquinone 8 + L-Aspartate -> Menaquinol 8 + H+ + Iminoaspartate  (cytosol)
   Genes: EcolC_1103

148. L-aspartate oxidase, EC 1.5.99
   Fumarate + L-Aspartate -> Succinate + H+ + Iminoaspartate  (cytosol)
   Genes: EcolC_1103

149. L-aspartate oxidase, EC 1.4.3.16
   O2 + L-Aspartate -> Iminoaspartate + Hydrogen peroxide + H+  (cytosol)
   Genes: EcolC_1103

150. Biotin sulfoxide reductase
   d-biotin d-sulfoxide + NADH + H+ -> Biotin + H2O + NAD+  (cytosol)
   Genes: EcolC_0165

151. Biotin sulfoxide reductase, EC 1.-.-.-
   d-biotin d-sulfoxide + H+ + NADPH -> Biotin + NADP+ + H2O  (cytosol)
   Genes: EcolC_0165

152. Chorismate pyruvate lyase, EC 4.1.3.40
   chorismate -> Pyruvate + 4-Hydroxybenzoate  (cytosol)
   Genes: EcolC_3989

153. cyclic pyranopterin monophosphate synthase, EC 4.1.99.18
   H2O + GTP -> cyclic pyranopterin monophosphate + Diphosphate  (cytosol)
   Genes: EcolC_2862 and EcolC_2860

154. 3,4-Dihydroxy-2-butanone-4-phosphate synthase, EC 4.1.99.12
   D-Ribulose 5-phosphate -> H+ + Formate + 3,4-dihydroxy-2-butanone 4-phosphate  (cytosol)
   Genes: EcolC_0656

155. riboflavin synthase, EC 2.5.1.78, 2.5.1.9
   4-(1-D-Ribitylamino)-5-aminouracil + 3,4-dihydroxy-2-butanone 4-phosphate -> Phosphate + 2 H2O + 6,7-Dimethyl-8-(1-D-ribityl)lumazine  (cytosol)
   Genes: EcolC_1967

156. riboflavin synthase, EC 2.5.1.9
   2 6,7-Dimethyl-8-(1-D-ribityl)lumazine -> Riboflavin + 4-(1-D-Ribitylamino)-5-aminouracil  (cytosol)
   Genes: EcolC_3218

157. flavin reductase, EC 1.5.1.30, 1.5.1.41
   H+ + NADPH + Riboflavin -> NADP+ + Reduced riboflavin  (cytosol)
   Genes: EcolC_4166 or (EcolC_0949 and EcolC_0948)

158. flavin reductase (NAD), EC 1.5.1.36, 1.5.1.41
   NADH + H+ + Riboflavin -> Reduced riboflavin + NAD+  (cytosol)
   Genes: EcolC_4166

159. riboflavin kinase, EC 2.7.1.26
   ATP + Riboflavin -> ADP + H+ + FMN  (cytosol)
   Genes: EcolC_3630

160. FMN adenylyltransferase, EC 2.7.7.2
   ATP + H+ + FMN -> Diphosphate + FAD  (cytosol)
   Genes: EcolC_3630

161. FMN reductase, EC 1.5.1.-, 1.5.1.36, 1.5.1.39
   NADH + H+ + FMN -> Reduced FMN + NAD+  (cytosol)
   Genes: EcolC_2659 or EcolC_4166

162. FMN reductase, EC 1.5.1.-, 1.5.1.38, 1.5.1.39
   H+ + NADPH + FMN -> Reduced FMN + NADP+  (cytosol)
   Genes: EcolC_4166 or EcolC_2659 or (EcolC_0949 and EcolC_0948)

163. 2,3-dihydroxybenzoylserine hydrolase
   2,3-dihydroxybenzoylserine + H2O -> L-Serine + 2,3-Dihydroxybenzoate  (cytosol)

164. 2,3-dihydro-2,3-dihydroxybenzoate dehydrogenase, EC 1.3.1.28
   NAD+ + 2,3-Dihydro-2,3-dihydroxybenzoate <-> 2,3-Dihydroxybenzoate + NADH + H+  (cytosol)
   Genes: EcolC_3048

165. 2,3-dihydroxybenzoate adenylate synthase, EC 2.7.7.58
   ATP + 2,3-Dihydroxybenzoate + H+ -> (2,3-Dihydroxybenzoyl)adenylate + Diphosphate  (cytosol)
   Genes: EcolC_3050

166. enterochelin synthase
   3 L-seryl-AMP + 3 (2,3-Dihydroxybenzoyl)adenylate -> 9 H+ + Enterochelin + 6 AMP  (cytosol)
   Genes: EcolC_3062

167. (L-seryl)adenylate synthase
   ATP + L-Serine + H+ <-> L-seryl-AMP + Diphosphate  (cytosol)
   Genes: EcolC_3058

168. 1-Deoxy-D-xylulose kinase, EC 2.7.1
   ATP + 1-deoxy-D-xylulose -> ADP + H+ + 1-deoxy-D-xylulose 5-phosphate  (cytosol)
   Genes: EcolC_0150

169. Erythrose 4-phosphate dehydrogenase, EC 1.2.1.72
   H2O + NAD+ + D-Erythrose 4-phosphate <-> 2 H+ + NADH + 4-Phospho-D-erythronate  (cytosol)
   Genes: EcolC_0783 or EcolC_1853

170. Erythronate 4-phosphate (4per) dehydrogenase, EC 1.1.1.290
   4-Phospho-D-erythronate + NAD+ <-> 2-Oxo-3-hydroxy-4-phosphobutanoate + NADH + H+  (cytosol)
   Genes: EcolC_1332

171. FAD reductase, EC 1.5.1.36, 1.5.1.37, 1.5.1.45
   NADH + H+ + FAD -> NAD+ + FADH2  (cytosol)
   Genes: EcolC_4166

172. FAD reductase, EC 1.5.1.30, 1.5.1.45
   H+ + NADPH + FAD -> NADP+ + FADH2  (cytosol)
   Genes: EcolC_0949 and EcolC_0948

173. GDP diphosphokinase, EC 2.7.6.5
   ATP + GDP -> H+ + AMP + Guanosine 3',5'-bis(diphosphate)  (cytosol)
   Genes: EcolC_0928 or EcolC_0061

174. guanosine-3',5'-bis(diphosphate) 3'-diphosphatase, EC 3.1.7.2
   H2O + Guanosine 3',5'-bis(diphosphate) -> Diphosphate + GDP  (cytosol)
   Genes: EcolC_0061

175. glutathione hydralase (periplasmic), EC 3.4.19, 3.4.19.13
   H2O + Reduced glutathione -> Cys-Gly + L-Glutamate  (periplasm)
   Genes: EcolC_0269

176. GTP cyclohydrolase I, EC 3.5.4.16
   H2O + GTP -> H+ + Formate + 2-Amino-4-hydroxy-6-(erythro-1,2,3-trihydroxypropyl)dihydropteridine triphosphate  (cytosol)
   Genes: EcolC_1495

177. 6-carboxy-5,6,7,8-tetrahydropterin synthase, EC 4.1.2.50
   2-Amino-4-hydroxy-6-(erythro-1,2,3-trihydroxypropyl)dihydropteridine triphosphate + H2O -> Acetaldehyde + 6-carboxy-5,6,7,8-tetrahydropterin + H+ + Inorganic triphosphate  (cytosol)
   Genes: EcolC_0947

178. 7-deaza-7-carboxyguanine synthase, EC 4.3.99.3
   6-carboxy-5,6,7,8-tetrahydropterin + H+ -> 7-deaza-7-carboxyguanine + Ammonium  (cytosol)

179. 7-cyano-7-carbaguanine synthase, EC 6.3.4.20
   ATP + 7-deaza-7-carboxyguanine + Ammonium -> Phosphate + ADP + H2O + H+ + 7-cyano-7-carbaguanine  (cytosol)
   Genes: EcolC_3188

180. 7-cyano-7-deazaguanine reductase, EC 1.7.1.13
   3 H+ + 7-cyano-7-carbaguanine + 2 NADPH -> 2 NADP+ + 7-aminomethyl-7-deazaguanine  (cytosol)
   Genes: EcolC_0918

181. dihydroneopterin triphosphate 2'-epimerase, EC 5.1.99.
   2-Amino-4-hydroxy-6-(erythro-1,2,3-trihydroxypropyl)dihydropteridine triphosphate <-> dihydromonapterin-triphosphate  (cytosol)
   Genes: EcolC_1349

182. Dihydroneopterin triphosphate pyrophosphatase, EC 3.6.1.67
   2-Amino-4-hydroxy-6-(erythro-1,2,3-trihydroxypropyl)dihydropteridine triphosphate + H2O -> Diphosphate + Dihydroneopterin monophosphate + H+  (cytosol)
   Genes: EcolC_3558 or EcolC_1767

183. Dihydroneopterin monophosphate dephosphorylase, EC 3.6.1, 3.6.1.-
   Dihydroneopterin monophosphate + H2O -> Phosphate + Dihydroneopterin  (cytosol)

184. dihydroneopterin aldolase reversible, EC 4.1.2.25
   Dihydroneopterin <-> Glycolaldehyde + 6-hydroxymethyl dihydropterin  (cytosol)
   Genes: EcolC_0641

185. 6-hydroxymethyl-dihydropterin pyrophosphokinase, EC 2.7.6.3
   ATP + 6-hydroxymethyl dihydropterin -> H+ + 6-hydroxymethyl-dihydropterin pyrophosphate + AMP  (cytosol)
   Genes: EcolC_3517

186. Dihydroneopterin epimerase
   Dihydroneopterin <-> Dihydromonapterin  (cytosol)
   Genes: EcolC_0641

187. Dihydromonapterin reductase
   Dihydromonapterin + H+ + NADPH -> NADP+ + Tetrahydromonapterin  (cytosol)
   Genes: EcolC_2024

188. GTP cyclohydrolase II (25drapp), EC 3.5.4.25
   3 H2O + GTP -> 2,5-Diamino-6-(ribosylamino)-4-(3H)-pyrimidinone 5'-phosphate + Diphosphate + 2 H+ + Formate  (cytosol)
   Genes: EcolC_2349

189. diaminohydroxyphosphoribosylaminopryrimidine deaminase (25drapp), EC 3.5.4.26
   2,5-Diamino-6-(ribosylamino)-4-(3H)-pyrimidinone 5'-phosphate + H2O + H+ -> Ammonium + 5-Amino-6-(5'-phosphoribosylamino)uracil  (cytosol)
   Genes: EcolC_3219

190. 5-amino-6-(5-phosphoribosylamino)uracil reductase, EC 1.1.1.193
   H+ + NADPH + 5-Amino-6-(5'-phosphoribosylamino)uracil -> NADP+ + 5-Amino-6-(5'-phosphoribitylamino)uracil  (cytosol)
   Genes: EcolC_3219

191. pyrimidine phosphatase, EC 3.1.3.-, 3.1.3.104
   5-Amino-6-(5'-phosphoribitylamino)uracil + H2O -> Phosphate + 4-(1-D-Ribitylamino)-5-aminouracil  (cytosol)

192. GTP diphosphokinase, EC 2.7.6.5
   ATP + GTP -> Guanosine 3'-diphosphate 5'-triphosphate + AMP + H+  (cytosol)
   Genes: EcolC_0928

193. guanosine 3'-diphosphate 5'-triphosphate 3'-diphosphatase, EC 3.1.7.2
   Guanosine 3'-diphosphate 5'-triphosphate + H2O -> Diphosphate + GTP  (cytosol)
   Genes: EcolC_0061

194. guanosine-5'-triphosphate,3'-diphosphate diphosphatase, EC 3.6.1.11, 3.6.1.40
   Guanosine 3'-diphosphate 5'-triphosphate + H2O -> Phosphate + H+ + Guanosine 3',5'-bis(diphosphate)  (cytosol)
   Genes: EcolC_4224

195. hydroxyethylthiazole kinase, EC 2.7.1.50
   ATP + 4-Methyl-5-(2-hydroxyethyl)-thiazole -> ADP + 4-Methyl-5-(2-phosphoethyl)-thiazole + H+  (cytosol)
   Genes: EcolC_1543

196. hydroxymethylpyrimidine kinase (ATP), EC 2.7.1.49
   ATP + 4-Amino-5-hydroxymethyl-2-methylpyrimidine -> 4-Amino-2-methyl-5-phosphomethylpyrimidine + ADP + H+  (cytosol)
   Genes: EcolC_1544 or EcolC_1260

197. isochorismate synthase, EC 5.4.4.2
   chorismate <-> Isochorismate  (cytosol)
   Genes: EcolC_1383

198. isochorismatase, EC 3.3.2.1
   Isochorismate + H2O -> Pyruvate + 2,3-Dihydro-2,3-dihydroxybenzoate  (cytosol)
   Genes: EcolC_3049

199. Isochorismate Synthase
   chorismate -> Isochorismate  (cytosol)
   Genes: EcolC_3051

200. Lipoate-ATP adenylate transferase, EC 2.7.7.63, 6.3.1.20
   ATP + Lipoate -> lipoyl-AMP + Diphosphate  (cytosol)
   Genes: EcolC_3670

201. Lipoyl-adenylate protein ligase
   lipoyl-AMP -> lipoate (protein bound) + AMP  (cytosol)
   Genes: EcolC_3670

202. Lipoyl(octanoyl) transferase
   H+ + Octanoyl-ACP (n-C8:0ACP) -> acyl carrier protein + octanoate (protein bound)  (cytosol)
   Genes: EcolC_3015

203. Malonyl-CoA methyltransferase
   Malonyl-CoA + S-Adenosyl-L-methionine -> malonyl-CoA methyl ester + S-Adenosyl-L-homocysteine  (cytosol)
   Genes: EcolC_2866

204. 3-Oxo-glutaryl-[ACP] methyl ester synthase
   H+ + malonyl-CoA methyl ester + Malonyl-[acyl-carrier protein] -> CoA + CO2 + 3-Oxo-glutaryl-[acyl-carrier protein] methyl ester  (cytosol)
   Genes: EcolC_2510

205. 3-Oxo-glutaryl-[ACP] methyl ester reductase
   3-Oxo-glutaryl-[acyl-carrier protein] methyl ester + H+ + NADPH -> 3-Hydroxyglutaryl-[acyl-carrier protein] methyl ester + NADP+  (cytosol)
   Genes: EcolC_2508

206. 3-Oxo-glutaryl-[ACP] methyl ester dehydratase, EC 4.2.1.59
   3-Hydroxyglutaryl-[acyl-carrier protein] methyl ester -> H2O + Enoylglutaryl-[acyl-carrier protein] methyl ester  (cytosol)
   Genes: EcolC_3480

207. Enoylglutaryl-[ACP] methyl ester reductase, EC 1.3.1.10
   H+ + NADPH + Enoylglutaryl-[acyl-carrier protein] methyl ester -> NADP+ + Glutaryl-[acyl-carrier protein] methyl ester  (cytosol)
   Genes: EcolC_2337

208. 3-Oxo-pimeloyl-[ACP] methyl ester synthase
   H+ + Glutaryl-[acyl-carrier protein] methyl ester + Malonyl-[acyl-carrier protein] -> acyl carrier protein + 3-Oxo-pimeloyl-[acyl-carrier protein] methyl ester + CO2  (cytosol)
   Genes: EcolC_1329

209. 3-Oxo-pimeloyl-[ACP] methyl ester reductase
   H+ + NADPH + 3-Oxo-pimeloyl-[acyl-carrier protein] methyl ester -> NADP+ + 3-Hydroxypimeloyl-[acyl-carrier protein] methyl ester  (cytosol)
   Genes: EcolC_2508

210. 3-Oxo-pimeloyl-[ACP] methyl ester dehydratase, EC 4.2.1.59
   3-Hydroxypimeloyl-[acyl-carrier protein] methyl ester -> H2O + Enoylpimeloyl-[acyl-carrier protein] methyl ester  (cytosol)
   Genes: EcolC_3480

211. Enoylpimeloyl-[ACP] methyl ester reductase, EC 1.3.1.10
   H+ + NADPH + Enoylpimeloyl-[acyl-carrier protein] methyl ester -> Pimeloyl-[acyl-carrier protein] methyl ester + NADP+  (cytosol)
   Genes: EcolC_2337

212. Pimeloyl-[ACP] methyl ester esterase, EC 3.1.1.85
   Pimeloyl-[acyl-carrier protein] methyl ester + H2O -> Methanol + Pimeloyl-[acyl-carrier protein]  (cytosol)
   Genes: EcolC_0301

213. 3-methyl-2-oxobutanoate hydroxymethyltransferase, EC 2.1.2.11
   3-Methyl-2-oxobutanoate + H2O + 5,10-Methylenetetrahydrofolate -> 5,6,7,8-Tetrahydrofolate + 2-Dehydropantoate  (cytosol)
   Genes: EcolC_3525

214. 2-dehydropantoate 2-reductase, EC 1.1.1.169
   H+ + NADPH + 2-Dehydropantoate -> NADP+ + (R)-Pantoate  (cytosol)
   Genes: EcolC_3208 or EcolC_4228

215. NAD diphosphatase, EC 3.6.1.22, 3.6.1.9
   H2O + NAD+ -> 2 H+ + NMN + AMP  (cytosol)
   Genes: EcolC_4029 or EcolC_1267

216. nicotinamide-nucleotide adenylyltransferase, EC 2.7.7.1, 2.7.7.18
   ATP + NMN + H+ -> Diphosphate + NAD+  (cytosol)
   Genes: EcolC_3666 or EcolC_3006

217. nicotinamide-nucleotide amidase, EC 3.5.1.42
   NMN + H2O -> Ammonium + Nicotinate D-ribonucleotide  (cytosol)

218. NMN nucleosidase, EC 3.2.2.14
   NMN + H2O -> alpha-D-Ribose 5-phosphate + Nicotinamide + H+  (cytosol)

219. nicotinamidase, EC 3.5.1.19
   Nicotinamide + H2O -> Nicotinate + Ammonium  (cytosol)
   Genes: EcolC_1864

220. NAD kinase, EC 2.7.1.23
   ATP + NAD+ -> ADP + NADP+ + H+  (cytosol)
   Genes: EcolC_1069

221. NAD nucleosidase, EC 3.2.2.5, 3.2.2.6, 3.5.1.-
   H2O + NAD+ -> Nicotinamide + ADPribose + H+  (cytosol)

222. NADP phosphatase, EC 3.1.3.-, 3.1.3.1, 3.1.3.2
   NADP+ + H2O -> Phosphate + NAD+  (cytosol)

223. NAD synthase (nh3), EC 6.3.1.5, 6.3.5.1
   ATP + Ammonium + Deamino-NAD+ -> Diphosphate + H+ + AMP + NAD+  (cytosol)
   Genes: EcolC_1892

224. Octanoate non-lipoylated apo domain ligase
   ATP + H+ + octanoate (n-C8:0) -> Diphosphate + AMP + octanoate (protein bound)  (cytosol)
   Genes: EcolC_3670

225. thiamine kinase, EC 2.7.1.89
   ATP + Thiamin -> ADP + Thiamin monophosphate + H+  (cytosol)
   Genes: EcolC_2495

226. tyrosine lyase, EC 4.1.99.19
   L-Tyrosine + S-Adenosyl-L-methionine + NADPH -> L-Methionine + NADP+ + 5'-Deoxyadenosine + p-Cresol + H+ + dehydroglycine  (cytosol)
   Genes: EcolC_4035

227. nmn hydrolysis, EC 3.1.3.-, 3.1.3.5
   NMN + H2O -> N-Ribosylnicotinamide + Phosphate  (extracellular space)
   Genes: EcolC_0947

228. ribosylnicotinamide kinase, EC 2.7.1.22
   ATP + N-Ribosylnicotinamide -> ADP + NMN + H+  (cytosol)
   Genes: EcolC_3666